Methylococcus_capsulatus_str._Bath_SEED_model (yw595/SEED): Methionine Biosynthesis
Organism: Methylococcus capsulatus str. Bath
15 reactions and 15 genes.

reaction | equation | compartment | EC | gene rule | PMID
O-Acetyl-L-homoserine acetate-lyase (adding methanethiol) | H2S2O3 + O-Acetyl-L-homoserine + trdrd <=> Acetate + Sulfite + Homocysteine + trdox | cytosol | 2.5.1.49 | peg.2425 | -
cysteine synthase (Thiosulfate) | H2S2O3 + O-Acetyl-L-serine + trdrd <=> Acetate + Sulfite + L-Cysteine + trdox | cytosol | 4.2.99.8 | (peg.1712) or (peg.1920) | -
S-Adenosyl-L-homocysteine hydrolase | H2O + S-Adenosyl-homocysteine <=> Homocysteine + Adenosine | cytosol | 3.3.1.1 | peg.327 | -
5-Methyltetrahydrofolate:L-homocysteine S-methyltransferase | Homocysteine + 5-Methyltetrahydrofolate <=> L-Methionine + Tetrahydrofolate | cytosol | 2.1.1.14 | peg.1047 | -
5-Methyltetrahydropteroyltri-L-glutamate:L-homocysteine | Homocysteine + 5-Methyltetrahydropteroyltri-L-glutamate <=> L-Methionine + Tetrahydropteroyltri-L-glutamate | cytosol | 2.1.1.14 | peg.2203 | -
ATP:L-methione S-adenosyltransferase | H2O + ATP + L-Methionine => Phosphate + PPi + S-Adenosyl-L-methionine | cytosol | 2.5.1.6 | (peg.328) or (peg.944) | -
O-Succinyl-L-homoserine succinate-lyase (adding cysteine) | H2S + O-Succinyl-L-homoserine <=> Succinate + H+ + Homocysteine | cytosol | 2.5.1.48 | peg.2425 | -
5-methyltetrahydrofolate:NAD+ oxidoreductase | NAD + 5-Methyltetrahydrofolate <=> NADH + H+ + 5-10-Methylenetetrahydrofolate | cytosol | 1.5.1.20 | peg.326 | -
5-methyltetrahydrofolate:NADP+ oxidoreductase | NADP + 5-Methyltetrahydrofolate <=> NADPH + H+ + 5-10-Methylenetetrahydrofolate | cytosol | 1.5.1.20 | peg.326 | -
L-Homoserine:NADP+ oxidoreductase | NADP + L-Homoserine <=> NADPH + H+ + L-Aspartate4-semialdehyde | cytosol | 1.1.1.3 | peg.1212 | -
O-Acetyl-L-homoserine acetate-lyase (adding methanethiol) | H2S + O-Acetyl-L-homoserine => Acetate + H+ + Homocysteine | cytosol | 2.5.1.49 | peg.2425 | -
serine O-acetyltransferase | Acetyl-CoA + L-Serine => CoA + O-Acetyl-L-serine | cytosol | 2.3.1.30 | (peg.1579) or (peg.2541) or (peg.872) | -
O3-Acetyl-L-serine acetate-lyase (adding hydrogen sulfide) | H2S + O-Acetyl-L-serine => Acetate + H+ + L-Cysteine | cytosol | 2.5.1.65 | (peg.1712) or (peg.1920) | -
S-Adenosyl-L-homocysteine homocysteinylribohydrolase | H2O + S-Adenosyl-homocysteine <=> Adenine + S-Ribosylhomocysteine | cytosol | 3.2.2.9 | peg.1601 | -
Succinyl-CoA:L-homoserine O-succinyltransferase | Succinyl-CoA + L-Homoserine => CoA + O-Succinyl-L-homoserine | cytosol | 2.3.1.46 | peg.1691 | -

Genes: peg.2425, peg.326, peg.327, peg.1047, peg.2203, peg.1212, peg.1579, peg.2541, peg.872, peg.1712, peg.1920, peg.1601, peg.328, peg.944, peg.1691